One subsystem of 38289.55 (emmamglass/PATHGENN), a genome-scale metabolic model of Corynebacterium jeikeium: 10 reactions and 10 genes.
The model file names no subsystems; reactions are grouped by the subsystem or pathway that their identifiers have in BiGG, VMH, KEGG or MetaCyc, so a group may be only a fragment of its pathway.
The model names genes by KEGG entries, such as sco:SCO6058. These are probably homologs, not this organism's own genes.

reaction | equation | compartment | EC | gene rule | PMID
5-Amino-6-(5-Phosphoribitylamino)Uracil:Nadp+ 1'-Oxidoreductase | 5-Amino-6--5-phosphoribitylaminouracil + NADP <=> 5-Amino-6--5-phosphoribosylaminouracil + NADPH + H+ | cytosol | 1.1.1.193 | sco:SCO6058 or coa:DR71_2182 | -
3,4-Dihydroxy-2-butanone 4-phosphate synthase | D-Ribulose5-phosphate => Formate + H+ + 3-4-dihydroxy-2-butanone4-phosphate | cytosol | 4.1.99.12 | coa:DR71_2184 | -
5-amino-6-(D-ribitylamino)uracil butanedionetransferase | 3-4-dihydroxy-2-butanone4-phosphate + 4--1-D-Ribitylamino-5-aminouracil => 2 H2O + Phosphate + H+ + 6-7-Dimethyl-8--1-D-ribityllumazine | cytosol | 2.5.1.78 | coa:DR71_2185 | -
6,7-Dimethyl-8-(1-D-ribityl)lumazine:6,7-dimethyl-8-(1-D-ribityl) | 2 6-7-Dimethyl-8--1-D-ribityllumazine + H+ => 4--1-D-Ribitylamino-5-aminouracil + Riboflavin | cytosol | 2.5.1.9 | coa:DR71_2183 | -
ATP:riboflavin 5'-phosphotransferase | Riboflavin + ATP <=> FMN + ADP | cytosol | 2.7.1.26 | sbr:SY1_23010 or coa:DR71_2036 | -
ATP:FMN adenylyltransferase | ATP + FMN => FAD + PPi | cytosol | 2.7.7.2 | sbr:SY1_23010 or coa:DR71_2036 | -
Fmn Hydrolase | H2O + FMN => Phosphate + H+ + Riboflavin | cytosol | 3.1.3.-, 3.1.3.102, 3.1.3.2 | erm:EYR00_04730 or jep:BW721_00725 | -
GTP 7,8-8,9-dihydrolase (diphosphate-forming) | 3 H2O + GTP => PPi + Formate + 3 H+ + 2,5-Diamino-6-(5'-phosphoribosylamino)-4-pyrimidineone | cytosol | 3.5.4.25 | coa:DR71_2184 | -
2,5-Diamino-6-hydroxy-4-(5-phosphoribosylamino)-pyrimidine 2-aminohydrolase | 2,5-Diamino-6-(5'-phosphoribosylamino)-4-pyrimidineone + H2O + H+ => NH3 + 5-Amino-6--5-phosphoribosylaminouracil | cytosol | 3.5.4.26 | coa:DR71_2182 | -
5-amino-6-(5-phosphoribitylamino)uracil phosphatase | H2O + 5-Amino-6--5-phosphoribitylaminouracil => Phosphate + 4--1-D-Ribitylamino-5-aminouracil | cytosol | 3.1.3.-, 3.1.3.104 | erm:EYR00_04730 or sca:SCA_0579 or jep:BW721_00725 | -

Genes: sbr:SY1_23010, coa:DR71_2036, coa:DR71_2183, coa:DR71_2185, sco:SCO6058, coa:DR71_2182, coa:DR71_2184, erm:EYR00_04730, sca:SCA_0579, jep:BW721_00725

Subsystem: Riboflavin metabolism